AGORA2 Escherichia coli MS 124 1: Vitamin A metabolism
Organism: Escherichia coli MS 124 1
6 reactions and 12 genes.

reaction | equation | compartment | EC | gene rule | PMID
RDH1: Retinol Dehydrogenase (All-Trans) | NAD+ + All-trans-Retinol <-> H+ + NADH + All-trans-Retinal | cytosol | 1.1.1.1, 1.1.1.105 | WP_000855625.1 or HMPREF9347_RS11405 or HMPREF9347_RS05260 or HMPREF9347_RS25120 or WP_000737352.1 or HMPREF9347_RS11540 or HMPREF9347_RS10845 | -
RADH: Retinal Dehydrogenase | H2O + NAD+ + All-trans-Retinal -> 2 H+ + NADH + all-trans-retinoate | cytosol | 1.2.1.36 | HMPREF9347_RS10205 | -
RETI1: Retinol Isomerase (11-Cis) | All-trans-Retinol <-> 11-cis-retinol | cytosol | 5.2.1.7 | WP_001216325.1 | -
HMR_6671: Long-Chain-Alcohol O-Fatty-Acyltransferase | Palmitoyl-CoA (n-C16:0CoA) + 11-cis-retinol <-> 11-Cis-Retinyl-Palmitate + CoA | cytosol | 2.3.1.75, 2.3.1.76, 2.3.1.135 | WP_000582978.1 or WP_000086722.1 or HMPREF9347_RS17495 | -
RTNLAT: Acyl-CoA:retinol O-acyltransferase | Acyl coenzyme A + All-trans-Retinol <-> Retinyl Ester + CoA + H+ | cytosol | - | WP_000582978.1 or HMPREF9347_RS17495 or WP_000086722.1 | -
RTNLOR: retinal:NAD+ oxidoreductase | 9-cis-Retinal + H2O + NAD+ <-> 9-cis-retinoate + 2 H+ + NADH | cytosol | - | HMPREF9347_RS10205 | -

Genes: WP_000582978.1, WP_000086722.1, HMPREF9347_RS17495, HMPREF9347_RS10205, WP_000855625.1, HMPREF9347_RS11405, HMPREF9347_RS05260, HMPREF9347_RS25120, WP_000737352.1, HMPREF9347_RS11540, HMPREF9347_RS10845, WP_001216325.1